Pathway: Metabolic pathways - Wansuia hejianensis (part 4 of 6)
KEGG pathway whj01100
Organism: Wansuia hejianensis (Prokaryotes > Bacteria > Clostridia > Wansuia)
The steps and any description are KEGG's general ones. This genome's genes are matched to them by orthology.

Further reactions:
* 3-Oxohexanoyl-CoA <=> Butanoyl-CoA + Acetyl-CoA. Acetyl-CoA + Butanoyl-CoA <=> CoA + 3-Oxohexanoyl-CoA (R01177, EC 2.3.1.9). Catalysed by acetyl-CoA C-acetyltransferase: H9Q79_05295, H9Q79_15240.
* Butanoyl-CoA <=> Crotonoyl-CoA. Butanoyl-CoA + FAD <=> FADH2 + Crotonoyl-CoA (R01175, EC 1.3.8.1). Catalysed by butyryl-CoA dehydrogenase: H9Q79_05280, H9Q79_05345.
* Crotonoyl-CoA <=> (S)-3-Hydroxybutanoyl-CoA. (S)-3-Hydroxybutanoyl-CoA <=> Crotonoyl-CoA + H2O (R03026, EC 4.2.1.150). Catalysed by short-chain-enoyl-CoA hydratase: H9Q79_05290.
* Acetoacetyl-CoA <=> Acetyl-CoA. 2 Acetyl-CoA <=> CoA + Acetoacetyl-CoA (R00238, EC 2.3.1.9). Catalysed by acetyl-CoA C-acetyltransferase: H9Q79_05295, H9Q79_15240.
* 4-Hydroxybutyryl-CoA <=> Crotonoyl-CoA. 4-Hydroxybutyryl-CoA <=> Crotonoyl-CoA + H2O (R10782, EC 4.2.1.120). Catalysed by 4-hydroxybutyryl-CoA dehydratase / vinylacetyl-CoA-Delta-isomerase: H9Q79_06930, H9Q79_08895, H9Q79_10120.
* 4-Hydroxy-2-oxopentanoate <=> Pyruvate + Acetaldehyde. Acetaldehyde + Pyruvate <=> 4-Hydroxy-2-oxopentanoate (R00750, EC 4.1.3.39). Catalysed by 4-hydroxy 2-oxovalerate aldolase: H9Q79_00330, H9Q79_07650, H9Q79_08190.
* Propanal <=> Propanoyl-CoA. Propanal + NAD+ + CoA <=> Propanoyl-CoA + NADH + H+ (R09097, EC 1.2.1.87). Catalysed by propionaldehyde dehydrogenase: H9Q79_16945.
* Pyruvate <=> Phosphoenolpyruvate. ATP + Pyruvate + Orthophosphate <=> AMP + Phosphoenolpyruvate + Diphosphate (R00206, EC 2.7.9.1). Catalysed by pyruvate, orthophosphate dikinase: H9Q79_00955.
* 2-Oxoglutarate <=> L-Glutamate. L-Glutamate + NADP+ + H2O <=> 2-Oxoglutarate + Ammonia + NADPH + H+ (R00248, EC 1.4.1.13, 1.4.1.3, 1.4.1.4). Catalysed by glutamate dehydrogenase (NAD(P)+): H9Q79_02715; glutamate dehydrogenase (NADP+): gdhA (H9Q79_14415); glutamate synthase (NADPH) small chain: H9Q79_04295, gltA (H9Q79_04420).
* D-Erythrose 4-phosphate + Glycerone phosphate <=> Sedoheptulose 1,7-bisphosphate. Sedoheptulose 1,7-bisphosphate <=> Glycerone phosphate + D-Erythrose 4-phosphate (R01829, EC 4.1.2.13). Catalysed by fructose-bisphosphate aldolase, class II: H9Q79_05770, fba, H9Q79_12005.
* 5'-Methylthioadenosine <=> 5-Methylthio-D-ribose. 5'-Methylthioadenosine + H2O <=> Adenine + 5-Methylthio-D-ribose (R01401, EC 3.2.2.9). Catalysed by adenosylhomocysteine nucleosidase: H9Q79_13115.
* 5-Methylthio-D-ribose <=> S-Methyl-5-thio-D-ribose 1-phosphate. ATP + 5-Methylthio-D-ribose <=> ADP + S-Methyl-5-thio-D-ribose 1-phosphate (R04143, EC 2.7.1.100). Catalysed by 5-methylthioribose kinase: H9Q79_03520.
* 5'-Methylthioadenosine <=> S-Methyl-5-thio-D-ribose 1-phosphate. 5'-Methylthioadenosine + Orthophosphate <=> Adenine + S-Methyl-5-thio-D-ribose 1-phosphate (R01402, EC 2.4.2.28). Catalysed by purine-nucleoside/S-methyl-5'-thioadenosine phosphorylase / adenosine deaminase: pgeF (H9Q79_03090).
* S-Methyl-5-thio-D-ribose 1-phosphate <=> S-Methyl-5-thio-D-ribulose 1-phosphate (R04420, EC 5.3.1.23). Catalysed by methylthioribose-1-phosphate isomerase: mtnA (H9Q79_03525).
* trans-Anhydromevalonate 5-phosphate <=> Isopentenyl phosphate. trans-Anhydromevalonate 5-phosphate <=> Isopentenyl phosphate + CO2 (R12895, EC 4.1.1.126). Catalysed by flavin prenyltransferase: H9Q79_14500.
* D-Glycerate <=> 2-Phospho-D-glycerate. D-Glycerate + ATP <=> 2-Phospho-D-glycerate + ADP (R08572, EC 2.7.1.165). Catalysed by glycerate 2-kinase: H9Q79_11130.
* 2-Phosphoglycolate <=> Glycolate. 2-Phosphoglycolate + H2O <=> Glycolate + Orthophosphate (R01334, EC 3.1.3.18). Catalysed by phosphoglycolate phosphatase: H9Q79_01315, H9Q79_01430, H9Q79_09970, H9Q79_11520.
* Glycine <=> Ammonia. Glycine + Tetrahydrofolate + NAD+ <=> 5,10-Methylenetetrahydrofolate + Ammonia + CO2 + NADH + H+ (R01221, EC 1.4.1.27). Catalysed by dihydrolipoyl dehydrogenase: lpdA.
* Uridine <=> alpha-D-Ribose 1-phosphate. Uridine + Orthophosphate <=> Uracil + alpha-D-Ribose 1-phosphate (R01876, EC 2.4.2.2). Catalysed by pyrimidine-nucleoside phosphorylase: H9Q79_07085.
* Guanosine <=> alpha-D-Ribose 1-phosphate. Guanosine + Orthophosphate <=> Guanine + alpha-D-Ribose 1-phosphate (R02147, EC 2.4.2.1). Catalysed by purine-nucleoside phosphorylase: H9Q79_10065; purine-nucleoside/S-methyl-5'-thioadenosine phosphorylase / adenosine deaminase: pgeF.
* D-Ribulose 1-phosphate <=> Glycerone phosphate. D-Ribulose 1-phosphate <=> Glycerone phosphate + Glycolaldehyde (R12696, EC 4.1.2.17). Catalysed by L-fuculose-phosphate aldolase: H9Q79_16940.
* 4-Hydroxy-3-polyprenylbenzoate <=> 2-Polyprenylphenol. 2-Polyprenylphenol + CO2 <=> 4-Hydroxy-3-polyprenylbenzoate (R04985, EC 4.1.1.98). Catalysed by flavin prenyltransferase: H9Q79_14500.
* D-Glucuronate <=> L-Gulonate. L-Gulonate + NADP+ <=> D-Glucuronate + NADPH + H+ (R01481, EC 1.1.1.2). Catalysed by alcohol dehydrogenase (NADP+): H9Q79_17190.
* Xylitol <=> D-Xylulose. Xylitol + NAD+ <=> D-Xylulose + NADH + H+ (R01896, EC 1.1.1.14). Catalysed by L-iditol 2-dehydrogenase: H9Q79_03020, H9Q79_08510, H9Q79_16070, H9Q79_17180.
* D-Xylulose <=> D-Xylulose 5-phosphate. ATP + D-Xylulose <=> ADP + D-Xylulose 5-phosphate (R01639, EC 2.7.1.17). Catalysed by xylulokinase: H9Q79_02995, xylB (H9Q79_03645), xylB (H9Q79_05350), H9Q79_11240, H9Q79_11540, H9Q79_16080, xylB (H9Q79_17175).
* N-Succinyl-2-L-amino-6-oxoheptanedioate <=> N-Succinyl-LL-2,6-diaminoheptanedioate. N-Succinyl-LL-2,6-diaminoheptanedioate + 2-Oxoglutarate <=> N-Succinyl-2-L-amino-6-oxoheptanedioate + L-Glutamate (R04475, EC 2.6.1.17). Catalysed by acetylornithine/N-succinyldiaminopimelate aminotransferase: H9Q79_08575.
* 4-Methylbenzyl alcohol <=> p-Tolualdehyde. 4-Methylbenzyl alcohol + NAD+ <=> p-Tolualdehyde + NADH + H+ (R05282, EC 1.1.1.90). Catalysed by aryl-alcohol dehydrogenase: H9Q79_14540.
* 2-Methylbenzyl alcohol <=> 2-Methylbenzaldehyde. 2-Methylbenzyl alcohol + NAD+ <=> 2-Methylbenzaldehyde + NADH + H+ (R05348, EC 1.1.1.90). Catalysed by aryl-alcohol dehydrogenase: H9Q79_14540.
* 3-Methylbenzyl alcohol <=> 3-Methylbenzaldehyde. 3-Methylbenzyl alcohol + NAD+ <=> 3-Methylbenzaldehyde + NADH + H+ (R05347, EC 1.1.1.90). Catalysed by aryl-alcohol dehydrogenase: H9Q79_14540.
* (3S)-3-Hydroxyadipyl-CoA <=> 3-Oxoadipyl-CoA. (3S)-3-Hydroxyadipyl-CoA + NAD+ <=> 3-Oxoadipyl-CoA + NADH + H+ (R06941, EC 1.1.1.157). Catalysed by 3-hydroxybutyryl-CoA dehydrogenase: H9Q79_05285.
* Oxaloacetate + Propanoyl-CoA <=> 2-Methylcitrate. 2-Methylcitrate + CoA <=> Propanoyl-CoA + Oxaloacetate + H2O (R00931, EC 2.3.3.5). Catalysed by 2-methylcitrate synthase: H9Q79_03025, H9Q79_06420.
* ADP <=> dADP. dADP + Thioredoxin disulfide + H2O <=> Thioredoxin + ADP (R02017, EC 1.17.4.1). Catalysed by ribonucleoside-diphosphate reductase alpha chain: H9Q79_11045.
* GDP <=> dGDP. dGDP + Thioredoxin disulfide + H2O <=> GDP + Thioredoxin (R02019, EC 1.17.4.1). Catalysed by ribonucleoside-diphosphate reductase alpha chain: H9Q79_11045.
* CDP <=> dCDP. dCDP + Thioredoxin disulfide + H2O <=> Thioredoxin + CDP (R02024, EC 1.17.4.1). Catalysed by ribonucleoside-diphosphate reductase alpha chain: H9Q79_11045.
* UDP <=> dUDP. dUDP + Thioredoxin disulfide + H2O <=> Thioredoxin + UDP (R02018, EC 1.17.4.1). Catalysed by ribonucleoside-diphosphate reductase alpha chain: H9Q79_11045.
* L-Leucine <=> 4-Methyl-2-oxopentanoate. L-Leucine + 2-Oxoglutarate <=> 4-Methyl-2-oxopentanoate + L-Glutamate (R01090, EC 2.6.1.42). Catalysed by branched-chain amino acid aminotransferase: H9Q79_05585.
* D-Mannose 6-phosphate <=> D-Mannose 1-phosphate (R01818, EC 5.4.2.8). Catalysed by phosphomannomutase / phosphoglucomutase: H9Q79_11580.
* Oxaloacetate <=> L-Aspartate. L-Aspartate + 2-Oxoglutarate <=> Oxaloacetate + L-Glutamate (R00355, EC 2.6.1.1). Catalysed by aspartate aminotransferase: H9Q79_03375, H9Q79_12495; aspartate aminotransferase: H9Q79_15495.
* Pyruvate <=> L-Alanine. L-Alanine + 2-Oxoglutarate <=> Pyruvate + L-Glutamate (R00258, EC 2.6.1.2). Catalysed by alanine-synthesizing transaminase: H9Q79_06430.
* CO2 <=> Formylmethanofuran. Formylmethanofuran + 2 Oxidized ferredoxin + H2O <=> Methanofuran + 2 Reduced ferredoxin + CO2 + 2 H+ (R03015, EC 1.2.7.12). Catalysed by formylmethanofuran dehydrogenase subunit E: H9Q79_16850.
* Anthraniloyl-CoA <=> 2-Methylquinolin-4-ol. Anthraniloyl-CoA + 2 Malonyl-CoA <=> 2-Methylquinolin-4-ol + 3 CO2 + 3 CoA (R12049, EC 2.3.1.-). Catalysed by acyl carrier protein: acpP (H9Q79_02345), acpP (H9Q79_02495), H9Q79_09855.
* Indoleglycerol phosphate <=> Indole. Indoleglycerol phosphate <=> Indole + D-Glyceraldehyde 3-phosphate (R02340, EC 4.2.1.20). Catalysed by tryptophan synthase alpha chain: H9Q79_00560; tryptophan synthase beta chain: trpB; tryptophan synthase beta chain: H9Q79_03735.
* 2-Dehydropantoate <=> (R)-Pantoate. (R)-Pantoate + NADP+ <=> 2-Dehydropantoate + NADPH + H+ (R02472, EC 1.1.1.169). Catalysed by 2-dehydropantoate 2-reductase: H9Q79_06135.
* Nitrogen <=> Ammonia. 16 ATP + Nitrogen + 8 Reduced ferredoxin + 8 H+ + 16 H2O <=> 16 Orthophosphate + 16 ADP + 8 Oxidized ferredoxin + 2 Ammonia + Hydrogen (R05185, EC 1.18.6.1). Catalysed by nitrogenase iron protein NifH: H9Q79_12955.
* Acetyl-CoA <=> 5-Methyl-5,6,7,8-tetrahydromethanopterin. Acetyl-CoA + 5,6,7,8-Tetrahydromethanopterin <=> CoA + 5-Methyl-5,6,7,8-tetrahydromethanopterin + CO (R09096). Catalysed by acetyl-CoA decarbonylase/synthase, CODH/ACS complex subunit delta: H9Q79_03160; acetyl-CoA decarbonylase/synthase, CODH/ACS complex subunit gamma: H9Q79_03165.
* 2-Oxo-3-hydroxy-4-phosphobutanoate <=> O-Phospho-4-hydroxy-L-threonine. O-Phospho-4-hydroxy-L-threonine + 2-Oxoglutarate <=> 2-Oxo-3-hydroxy-4-phosphobutanoate + L-Glutamate (R05085, EC 2.6.1.52). Catalysed by phosphoserine aminotransferase: serC.
* Adenosine <=> Inosine. Adenosine + H2O <=> Inosine + Ammonia (R01560, EC 3.5.4.4). Catalysed by adenosine deaminase: add (H9Q79_16800); purine-nucleoside/S-methyl-5'-thioadenosine phosphorylase / adenosine deaminase: pgeF.
* Inosine <=> Hypoxanthine. Inosine + Orthophosphate <=> Hypoxanthine + alpha-D-Ribose 1-phosphate (R01863, EC 2.4.2.1). Catalysed by purine-nucleoside phosphorylase: H9Q79_10065; purine-nucleoside/S-methyl-5'-thioadenosine phosphorylase / adenosine deaminase: pgeF.
* Thiamin monophosphate <=> Thiamine. Thiamin monophosphate + H2O <=> Thiamine + Orthophosphate (R02135, EC 3.1.3.100). Catalysed by ribosome biogenesis GTPase / thiamine phosphate phosphatase: rsgA (H9Q79_10770).
* Thiamine <=> Thiamin diphosphate. ATP + Thiamine <=> AMP + Thiamin diphosphate (R00619, EC 2.7.6.2). Catalysed by thiamine pyrophosphokinase: H9Q79_10760.
* 2-trans,6-trans-Farnesal <=> Farnesoic acid. 2-trans,6-trans-Farnesal + NAD+ + H2O <=> Farnesoic acid + NADH + H+ (R08146, EC 1.2.1.3). Catalysed by aldehyde dehydrogenase (NAD+): H9Q79_07550.
* Dethiobiotin <=> Biotin. Dethiobiotin + Sulfur donor + 2 S-Adenosyl-L-methionine + 2 e- + 2 H+ <=> Biotin + 2 L-Methionine + 2 5'-Deoxyadenosine (R01078, EC 2.8.1.6). Catalysed by biotin synthase: hydE (H9Q79_12695), bioB (H9Q79_15265).
* Starch <=> Maltodextrin. Starch + n H2O <=> (n+1) Maltodextrin (R11261, EC 3.2.1.68). Catalysed by isoamylase: H9Q79_04365, H9Q79_05570.
* L-Threonine <=> 2-Oxobutanoate. L-Threonine <=> 2-Oxobutanoate + Ammonia (R00996, EC 4.3.1.19). Catalysed by threonine dehydratase: H9Q79_02515.
* (Gal)1 (GlcNAc)2 (S)1 <=> (Gal)1 (GlcNAc)1 (S)1. G13074 + H2O <=> G01391 + N-Acetyl-D-glucosamine (R07809, EC 3.2.1.52). Catalysed by hexosaminidase: H9Q79_07160, H9Q79_16655.
* (Gal)1 (GlcNAc)2 (S)2 <=> (Gal)1 (GlcNAc)1 (S)1. G13073 + H2O <=> G01391 + N-Acetyl-D-glucosamine 6-sulfate (R07810, EC 3.2.1.52). Catalysed by hexosaminidase: H9Q79_07160, H9Q79_16655.
* dUTP <=> dUMP. dUTP + H2O <=> dUMP + Diphosphate (R02100, EC 3.6.1.23). Catalysed by dUTP diphosphatase: H9Q79_05600.
* dUMP <=> dTMP. dUMP + 5,10-Methylenetetrahydrofolate <=> Dihydrofolate + dTMP (R02101, EC 2.1.1.45). Catalysed by thymidylate synthase: thyA (H9Q79_08045).
* Ammonia <=> L-Glutamine. ATP + L-Glutamate + Ammonia <=> ADP + Orthophosphate + L-Glutamine (R00253, EC 6.3.1.2). Catalysed by glutamine synthetase: glnA (H9Q79_04300), H9Q79_08680, glnA (H9Q79_17160).
* (2R)-3-Sulfolactate <=> 3-Sulfopyruvate. (2R)-3-Sulfolactate + NAD+ <=> 3-Sulfopyruvate + NADH + H+ (R07136, EC 1.1.1.337). Catalysed by L-2-hydroxycarboxylate dehydrogenase (NAD+): H9Q79_05195.
* Propanoyl-CoA <=> Propenoyl-CoA. Electron-transferring flavoprotein + Propanoyl-CoA <=> Reduced electron-transferring flavoprotein + Propenoyl-CoA (R04432, EC 1.3.8.1). Catalysed by butyryl-CoA dehydrogenase: H9Q79_05280, H9Q79_05345.
* 3-Oxopropanoate <=> Acetyl-CoA. 3-Oxopropanoate + CoA + NAD+ <=> Acetyl-CoA + CO2 + NADH + H+ (R00705, EC 1.2.1.18, 1.2.1.27). Catalysed by malonate-semialdehyde dehydrogenase (acetylating) / methylmalonate-semialdehyde dehydrogenase: H9Q79_12000.
* 3-Oxopropanoate <=> Acetyl-CoA. 3-Oxopropanoate + CoA + NADP+ <=> Acetyl-CoA + CO2 + NADPH + H+ (R00706, EC 1.2.1.18). Catalysed by malonate-semialdehyde dehydrogenase (acetylating) / methylmalonate-semialdehyde dehydrogenase: H9Q79_12000.
* O-Phospho-L-homoserine <=> L-Threonine. O-Phospho-L-homoserine + H2O <=> L-Threonine + Orthophosphate (R01466, EC 4.2.3.1). Catalysed by threonine synthase: H9Q79_03855.
* Trimethylamine <=> 2-(Methylthio)ethanesulfonate. Trimethylamine + Coenzyme M <=> 2-(Methylthio)ethanesulfonate + Dimethylamine (R09124, EC 2.1.1.250). Catalysed by trimethylamine---corrinoid protein Co-methyltransferase: H9Q79_06455.
* GTP <=> (8S)-3',8-Cyclo-7,8-dihydroguanosine 5'-triphosphate. GTP + S-Adenosyl-L-methionine + Reduced acceptor <=> (8S)-3',8-Cyclo-7,8-dihydroguanosine 5'-triphosphate + 5'-Deoxyadenosine + L-Methionine + Acceptor (R09394, EC 4.1.99.22). Catalysed by GTP 3',8-cyclase: moaA (H9Q79_11640).
* (8S)-3',8-Cyclo-7,8-dihydroguanosine 5'-triphosphate <=> Precursor Z. (8S)-3',8-Cyclo-7,8-dihydroguanosine 5'-triphosphate + H2O <=> Precursor Z + Diphosphate (R11372, EC 4.6.1.17). Catalysed by cyclic pyranopterin monophosphate synthase: moaC (H9Q79_11645).
* L-Serine <=> Pyruvate. L-Serine <=> Pyruvate + Ammonia (R00220, EC 4.3.1.17, 4.3.1.19). Catalysed by L-serine dehydratase: H9Q79_11020; threonine dehydratase: H9Q79_02515.
* 3-Aminopropanal <=> beta-Alanine. 3-Aminopropanal + NAD+ + H2O <=> beta-Alanine + NADH + H+ (R00904, EC 1.2.1.3). Catalysed by aldehyde dehydrogenase (NAD+): H9Q79_07550.
* L-Glutamate + L-Cysteine <=> gamma-L-Glutamyl-L-cysteine. ATP + L-Glutamate + L-Cysteine <=> ADP + Orthophosphate + gamma-L-Glutamyl-L-cysteine (R00894, EC 6.3.2.2). Catalysed by glutamate---cysteine ligase: H9Q79_02970.
* GDP-4-dehydro-6-deoxy-D-mannose <=> GDP-4-amino-4,6-dideoxy-alpha-D-mannose. GDP-4-amino-4,6-dideoxy-alpha-D-mannose + 2-Oxoglutarate <=> GDP-4-dehydro-6-deoxy-D-mannose + L-Glutamate (R10460, EC 2.6.1.102). Catalysed by perosamine synthetase: H9Q79_16520.
* S-Adenosyl-L-methionine <=> S-Adenosyl-L-homocysteine. S-Adenosyl-L-methionine + DNA cytosine <=> S-Adenosyl-L-homocysteine + 5-Methylcytosine in DNA (R04858, EC 2.1.1.37). Catalysed by DNA (cytosine-5)-methyltransferase 1: H9Q79_13360.
* 1D-myo-Inositol 3-phosphate <=> myo-Inositol. 1D-myo-Inositol 3-phosphate + H2O <=> myo-Inositol + Orthophosphate (R01187, EC 3.1.3.25). Catalysed by myo-inositol-1(or 4)-monophosphatase: H9Q79_12885.
* N4-Acetylaminobutanal <=> 4-Acetamidobutanoate. N4-Acetylaminobutanal + NAD+ + H2O <=> 4-Acetamidobutanoate + NADH + H+ (R05050, EC 1.2.1.3). Catalysed by aldehyde dehydrogenase (NAD+): H9Q79_07550.
* 3-Deoxy-D-manno-octulosonate 8-phosphate <=> 3-Deoxy-D-manno-octulosonate. 3-Deoxy-D-manno-octulosonate 8-phosphate + H2O <=> 3-Deoxy-D-manno-octulosonate + Orthophosphate (R03350, EC 3.1.3.45). Catalysed by 3-deoxy-D-manno-octulosonate 8-phosphate phosphatase (KDO 8-P phosphatase): H9Q79_00335.
* Sulfite <=> Hydrogen sulfide. Hydrogen sulfide + 3 NADP+ + 3 H2O <=> Sulfite + 3 NADPH + 3 H+ (R00858, EC 1.8.1.2). Catalysed by anaerobic sulfite reductase subunit A: asrA (H9Q79_15905).
* Dihydrolipoylprotein <=> Lipoylprotein. Dihydrolipoylprotein + NAD+ <=> Lipoylprotein + NADH + H+ (R03815, EC 1.8.1.4). Catalysed by dihydrolipoyl dehydrogenase: lpdA.
* alpha-D-Galactose <=> alpha-D-Galactose 1-phosphate. ATP + alpha-D-Galactose <=> ADP + alpha-D-Galactose 1-phosphate (R01092, EC 2.7.1.6). Catalysed by galactokinase: H9Q79_03825.
* 1-Acyl-sn-glycerol 3-phosphate <=> Phosphatidate. Phosphatidate + CoA <=> 1-Acyl-sn-glycerol 3-phosphate + Acyl-CoA (R02241, EC 2.3.1.51). Catalysed by 1-acyl-sn-glycerol-3-phosphate acyltransferase: H9Q79_17375.
* 2,5-Dioxopentanoate <=> 2-Oxoglutarate. 2,5-Dioxopentanoate + NADP+ + H2O <=> 2-Oxoglutarate + NADPH + H+ (R00264, EC 1.2.1.3). Catalysed by aldehyde dehydrogenase (NAD+): H9Q79_07550.
* (S)-1-Pyrroline-5-carboxylate <=> L-Proline. L-Proline + NAD+ <=> (S)-1-Pyrroline-5-carboxylate + NADH + H+ (R01248, EC 1.5.1.2). Catalysed by pyrroline-5-carboxylate reductase: proC.
* dTDP-4-oxo-6-deoxy-D-glucose <=> dTDP-4-amino-4,6-dideoxy-D-galactose. dTDP-4-amino-4,6-dideoxy-D-galactose + 2-Oxoglutarate <=> dTDP-4-oxo-6-deoxy-D-glucose + L-Glutamate (R04438, EC 2.6.1.59). Catalysed by dTDP-4-amino-4,6-dideoxygalactose transaminase: rffA (H9Q79_08340).
* alpha-D-Glucose 6-phosphate <=> D-Glucose 1-phosphate. D-Glucose 1-phosphate <=> alpha-D-Glucose 6-phosphate (R00959, EC 5.4.2.2). Catalysed by phosphoglucomutase: H9Q79_11300; phosphomannomutase / phosphoglucomutase: H9Q79_11580.
* Benzyl alcohol <=> Benzaldehyde. Benzyl alcohol + NAD+ <=> Benzaldehyde + NADH + H+ (R01763, EC 1.1.1.90). Catalysed by aryl-alcohol dehydrogenase: H9Q79_14540.
* Phosphatidate <=> CDP-diacylglycerol. CTP + Phosphatidate <=> Diphosphate + CDP-diacylglycerol (R01799, EC 2.7.7.41). Catalysed by phosphatidate cytidylyltransferase: H9Q79_05530.
* L-Arogenate <=> L-Phenylalanine. L-Arogenate <=> L-Phenylalanine + H2O + CO2 (R00691, EC 4.2.1.51). Catalysed by chorismate mutase / prephenate dehydratase: pheA.
* UDP-2-acetamido-4-dehydro-2,6-dideoxyglucose <=> UDP-2-acetamido-4-amino-2,4,6-trideoxy-D-galactose. UDP-2-acetamido-4-dehydro-2,6-dideoxyglucose + L-Glutamate <=> UDP-2-acetamido-4-amino-2,4,6-trideoxy-D-galactose + 2-Oxoglutarate (R13442, EC 2.6.1.-). Catalysed by UDP-4-amino-4,6-dideoxy-N-acetyl-beta-L-altrosamine / UDP-2-acetamido-4-dehydro-2,6-dideoxyglucose transaminase: H9Q79_00265.
* CO <=> Acetyl-CoA. Acetyl-CoA + Tetrahydrosarcinapterin <=> CoA + 5-Methyl-H4SPT + CO (R10219). Catalysed by acetyl-CoA decarbonylase/synthase, CODH/ACS complex subunit delta: H9Q79_03160; acetyl-CoA decarbonylase/synthase, CODH/ACS complex subunit gamma: H9Q79_03165.
* UDP-N-acetyl-alpha-D-glucosamine <=> UDP-N-acetyl-D-mannosamine (R00420, EC 5.1.3.14). Catalysed by UDP-N-acetylglucosamine 2-epimerase (non-hydrolysing): wecB (H9Q79_00745).
* Hexadecanoic acid <=> Palmitoyl-CoA. ATP + Hexadecanoic acid + CoA <=> AMP + Palmitoyl-CoA + Diphosphate (R01280, EC 6.2.1.3). Catalysed by long-chain-fatty-acid---CoA ligase: H9Q79_09860.
* Ubiquinone + NADH + H+ => Ubiquinol + NAD+. Ubiquinone + NADH + H+ + 4 H+ <=> Ubiquinol + NAD+ + 4 H+ (R11945, EC 7.1.1.2). Catalysed by NADH-quinone oxidoreductase subunit G: H9Q79_03685.
* D-Ribose 5-phosphate <=> 5-Phospho-alpha-D-ribose 1-diphosphate. ATP + D-Ribose 5-phosphate <=> AMP + 5-Phospho-alpha-D-ribose 1-diphosphate (R01049, EC 2.7.6.1). Catalysed by ribose-phosphate pyrophosphokinase: H9Q79_03095, H9Q79_16105.
* 2-Oxoadipate <=> Glutaryl-CoA. 2-Oxoadipate + CoA + NAD+ <=> Glutaryl-CoA + CO2 + NADH + H+ (R01933, EC 1.2.1.-). Catalysed by dihydrolipoyl dehydrogenase: lpdA.
* Malonyl-[acyl-carrier protein] + Hexadecanoyl-[acp] <=> 3-Oxostearoyl-[acp]. Hexadecanoyl-[acp] + Malonyl-[acyl-carrier protein] <=> 3-Oxostearoyl-[acp] + Acyl-carrier protein + CO2 (R07762, EC 2.3.1.179). Catalysed by 3-oxoacyl-[acyl-carrier-protein] synthase II: fabF.
* 3-Oxostearoyl-[acp] <=> (3R)-3-Hydroxyoctadecanoyl-[acyl-carrier protein]. 3-Oxostearoyl-[acp] + NADPH + H+ <=> (3R)-3-Hydroxyoctadecanoyl-[acyl-carrier protein] + NADP+ (R07763, EC 1.1.1.100). Catalysed by 3-oxoacyl-[acyl-carrier protein] reductase: fabG, H9Q79_08695.
* (3R)-3-Hydroxyoctadecanoyl-[acyl-carrier protein] <=> (2E)-Octadecenoyl-[acp]. (3R)-3-Hydroxyoctadecanoyl-[acyl-carrier protein] <=> (2E)-Octadecenoyl-[acp] + H2O (R07764, EC 2.3.1.-, 4.2.1.-). Catalysed by 3-hydroxyacyl-[acyl-carrier-protein] dehydratase: fabZ.
* (2E)-Octadecenoyl-[acp] <=> Octadecanoyl-[acyl-carrier protein]. (2E)-Octadecenoyl-[acp] + NADH + H+ <=> Octadecanoyl-[acyl-carrier protein] + NAD+ (R07765, EC 1.3.1.9). Catalysed by enoyl-[acyl-carrier protein] reductase II: fabK.
* Octanoic acid <=> [Lipoyl-carrier protein E2]-N6-octanoyl-L-lysine. ATP + Octanoic acid + Lipoyl-carrier protein E2 <=> [Lipoyl-carrier protein E2]-N6-octanoyl-L-lysine + AMP + Diphosphate (R12429, EC 6.3.1.20). Catalysed by lipoate---protein ligase: H9Q79_05310, H9Q79_06955.
* CoA <=> Acyl-carrier protein. CoA + Apo-[acyl-carrier protein] <=> Adenosine 3',5'-bisphosphate + Acyl-carrier protein (R01625, EC 2.7.8.-). Catalysed by 4'-phosphopantetheinyl transferase: H9Q79_09850.
* Pantetheine 4'-phosphate <=> Dephospho-CoA. Dephospho-CoA + H2O <=> Pantetheine 4'-phosphate + AMP (R03036, EC 3.6.1.9). Catalysed by nucleoside triphosphate diphosphatase: H9Q79_11295.
* Acetoacetyl-CoA <=> (S)-3-Hydroxybutanoyl-CoA. (S)-3-Hydroxybutanoyl-CoA + NADP+ <=> Acetoacetyl-CoA + NADPH + H+ (R01976, EC 1.1.1.157). Catalysed by 3-hydroxybutyryl-CoA dehydrogenase: H9Q79_05285.
* 3-Oxopropanoate <=> beta-Alanine. beta-Alanine + 2-Oxoglutarate <=> 3-Oxopropanoate + L-Glutamate (R00908, EC 2.6.1.55). Catalysed by taurine---2-oxoglutarate transaminase: H9Q79_07455.
* Propanoyl-CoA <=> Propanoyl phosphate. Propanoyl-CoA + Orthophosphate <=> Propanoyl phosphate + CoA (R00921, EC 2.3.1.8). Catalysed by phosphate acetyltransferase: pta; putative phosphotransacetylase: H9Q79_16975.
* Fumarate <=> L-Aspartate. L-Aspartate <=> Fumarate + Ammonia (R00490, EC 4.3.1.1). Catalysed by aspartate ammonia-lyase: H9Q79_00565.
* L-Glutamate <=> L-Glutamine. L-Glutamine + H2O <=> L-Glutamate + Ammonia (R00256, EC 6.3.5.5). Catalysed by carbamoyl-phosphate synthase large subunit: carB; carbamoyl-phosphate synthase small subunit: H9Q79_06585.
* L-Glutamate <=> D-Glutamate (R00260, EC 5.1.1.3). Catalysed by glutamate racemase: H9Q79_17460.
* 2-Oxoglutarate <=> L-Glutamate. 2 L-Glutamate + NADP+ <=> L-Glutamine + 2-Oxoglutarate + NADPH + H+ (R00114, EC 1.4.1.13). Catalysed by glutamate synthase (NADPH) small chain: H9Q79_04295, gltA.
* 2-Oxoglutarate <=> L-Glutamate. L-Glutamate + NAD+ + H2O <=> 2-Oxoglutarate + Ammonia + NADH + H+ (R00243, EC 1.4.1.3). Catalysed by glutamate dehydrogenase (NAD(P)+): H9Q79_02715.
* (4R)-4-Hydroxy-2-oxoglutarate <=> L-erythro-4-Hydroxyglutamate. L-erythro-4-Hydroxyglutamate + 2-Oxoglutarate <=> (4R)-4-Hydroxy-2-oxoglutarate + L-Glutamate (R05052, EC 2.6.1.1). Catalysed by aspartate aminotransferase: H9Q79_03375, H9Q79_12495; aspartate aminotransferase: H9Q79_15495.
* Glycine <=> L-Threonine. L-Threonine <=> Glycine + Acetaldehyde (R00751, EC 4.1.2.48). Catalysed by threonine aldolase: H9Q79_11070.
* L-Threonine <=> L-2-Amino-3-oxobutanoic acid. L-Threonine + NAD+ <=> L-2-Amino-3-oxobutanoic acid + NADH + H+ (R01465, EC 1.1.1.103). Catalysed by threonine 3-dehydrogenase: H9Q79_08515, H9Q79_14605.
* Ammonia <=> Hydroxylamine. Ammonia + NAD+ + H2O <=> Hydroxylamine + NADH + H+ (R00143, EC 1.7.99.1). Catalysed by hydroxylamine reductase: hcp (H9Q79_00770), hcp (H9Q79_17935).
* Ammonia <=> Carbamoyl phosphate. ATP + Ammonia + HCO3- <=> ADP + Carbamoyl phosphate + H2O (R00150, EC 2.7.2.2). Catalysed by carbamate kinase: H9Q79_10840.
* L-Aspartate <=> D-Aspartate (R00491, EC 5.1.1.13). Catalysed by aspartate racemase: H9Q79_03370.
* Acetaldehyde <=> Acetate. Acetaldehyde + NAD+ + H2O <=> Acetate + NADH + H+ (R00710, EC 1.2.1.3). Catalysed by aldehyde dehydrogenase (NAD+): H9Q79_07550.
* (S)-Lactate <=> Lactoyl-CoA. Lactoyl-CoA + Propanoate <=> (S)-Lactate + Propanoyl-CoA (R01449, EC 2.8.3.1). Catalysed by propionate CoA-transferase: H9Q79_10335.
* (S)-Lactate <=> (R)-Lactate (R01450, EC 5.1.2.1). Catalysed by lactate racemase: larA (H9Q79_12920).
* Acetyl phosphate <=> Acetate. Acetyl phosphate + H2O <=> Acetate + Orthophosphate (R00317, EC 3.6.1.7). Catalysed by acylphosphatase: H9Q79_06540.
* Pyruvate <=> (S)-Lactate. (S)-Lactate + NAD+ <=> Pyruvate + NADH + H+ (R00703, EC 1.1.1.27). Catalysed by L-lactate dehydrogenase: H9Q79_07045.
* Pyruvate <=> (R)-Lactate. (R)-Lactate + NAD+ <=> Pyruvate + NADH + H+ (R00704, EC 1.1.1.28). Catalysed by D-lactate dehydrogenase: H9Q79_02360.
* L-Cysteate <=> 3-Sulfopyruvate. L-Cysteate + 2-Oxoglutarate <=> 3-Sulfopyruvate + L-Glutamate (R02433, EC 2.6.1.1). Catalysed by aspartate aminotransferase: H9Q79_03375, H9Q79_12495; aspartate aminotransferase: H9Q79_15495.
* D-Alanine <=> D-Alanyl-D-alanine. ATP + 2 D-Alanine <=> ADP + Orthophosphate + D-Alanyl-D-alanine (R01150, EC 6.3.2.4). Catalysed by D-alanine-D-alanine ligase: H9Q79_16325.
* 3-Sulfinylpyruvate <=> 3-Sulfino-L-alanine. 3-Sulfino-L-alanine + 2-Oxoglutarate <=> 3-Sulfinylpyruvate + L-Glutamate (R02619, EC 2.6.1.1). Catalysed by aspartate aminotransferase: H9Q79_03375, H9Q79_12495; aspartate aminotransferase: H9Q79_15495.
* L-Cysteine + [Enzyme]-cysteine <=> [Enzyme]-S-sulfanylcysteine. [Enzyme]-cysteine + L-Cysteine <=> [Enzyme]-S-sulfanylcysteine + L-Alanine (R07460, EC 2.8.1.7). Catalysed by cysteine desulfurase: nifS (H9Q79_00915), H9Q79_18180.
* Taurine <=> Sulfoacetaldehyde. Taurine + 2-Oxoglutarate <=> Sulfoacetaldehyde + L-Glutamate (R01684, EC 2.6.1.55). Catalysed by taurine---2-oxoglutarate transaminase: H9Q79_07455.
* Pyruvate <=> (R)-Lactate. (R)-Lactate + 2 NAD+ + 2 Reduced ferredoxin <=> Pyruvate + 2 NADH + 2 Oxidized ferredoxin (R13049, EC 1.1.1.436). Catalysed by lactate dehydrogenase (NAD+,ferredoxin) subunit LctD: H9Q79_07170; lactate dehydrogenase (NAD+,ferredoxin) subunit LctC: H9Q79_07175; lactate dehydrogenase (NAD+,ferredoxin) subunit LctB: H9Q79_07180.
* Pyruvate <=> (S)-Lactate. (S)-Lactate + 2 NAD+ + 2 Reduced ferredoxin <=> Pyruvate + 2 NADH + 2 Oxidized ferredoxin (R13050, EC 1.1.1.436). Catalysed by lactate dehydrogenase (NAD+,ferredoxin) subunit LctD: H9Q79_07170; lactate dehydrogenase (NAD+,ferredoxin) subunit LctC: H9Q79_07175; lactate dehydrogenase (NAD+,ferredoxin) subunit LctB: H9Q79_07180.
* Mercaptopyruvate <=> L-Cysteine. L-Cysteine + 2-Oxoglutarate <=> Mercaptopyruvate + Glutamate (R00896, EC 2.6.1.1). Catalysed by aspartate aminotransferase: H9Q79_03375, H9Q79_12495; aspartate aminotransferase: H9Q79_15495.
* Phosphoenolpyruvate <=> Pyruvate. Nucleoside triphosphate + Pyruvate <=> NDP + Phosphoenolpyruvate (R02320, EC 2.7.1.40). Catalysed by pyruvate kinase: pyk.
* Oxaloacetate <=> L-Aspartate. L-Aspartate + H2O + Oxygen <=> Oxaloacetate + Ammonia + Hydrogen peroxide (R00357, EC 1.4.3.16). Catalysed by L-aspartate oxidase: H9Q79_09180.
* Oxaloacetate <=> Pyruvate. Oxaloacetate + 2 Sodium cation <=> Pyruvate + CO2 + 2 Sodium cation (R12212, EC 7.2.4.2). Catalysed by oxaloacetate decarboxylase (Na+ extruding) subunit alpha: H9Q79_04205; carboxybiotin decarboxylase: H9Q79_03670, H9Q79_04200.
* N,N-Dimethylglycine <=> Betaine. Betaine + Co(I) corrinoid protein <=> N,N-Dimethylglycine + Methyl-Co(III) corrinoid protein (R12787, EC 2.1.1.376). Catalysed by glycine betaine---corrinoid protein Co-methyltransferase: H9Q79_07380, H9Q79_08790, H9Q79_08880, H9Q79_14845.
* L-Threonine O-3-phosphate <=> D-1-Aminopropan-2-ol O-phosphate. L-Threonine O-3-phosphate <=> D-1-Aminopropan-2-ol O-phosphate + CO2 (R06530, EC 4.1.1.81). Catalysed by threonine-phosphate decarboxylase: H9Q79_00475.
* 2-Oxoglutarate <=> Succinyl-CoA. 2-Oxoglutarate + CoA + NAD+ <=> Succinyl-CoA + CO2 + NADH + H+ (R08549, EC 1.2.1.105). Catalysed by dihydrolipoyl dehydrogenase: lpdA.
